Phenylalanine, tyrosine and tryptophan biosynthesis in Acidithiobacillus ferrooxidans (strain ATCC 23270 / DSM 14882 / NCIB 8455)
Subsystem of Path2Models BMID000000141497, a genome-scale metabolic model of Acidithiobacillus ferrooxidans (strain ATCC 23270 / DSM 14882 / NCIB 8455). It holds 29 reactions and 38 genes.
The model assigns no subsystems; reactions are grouped by the KEGG pathway of their KEGG reaction, so a group may be only a fragment of its pathway. Arrows are two-way because the pipeline did not curate directions.

reaction | equation | compartment | EC | gene rule | PMID
MNXR5139_i: L-serine hydro-lyase [adding 1-C-(indol-3-yl)glycerol 3-phosphate; L-tryptophan and glyceraldehyde-3-phosphate-forming] | H2O + D-glyceraldehyde 3-phosphate + L-tryptophan zwitterion ⇌ L-serine + (1S,2R)-1-C-(indol-3-yl)glycerol 3-phosphate(2-) | intracellular | 4.2.1.20 | trpA or trpB or MetaCyc_GH3S_2063_MONOMER or MetaCyc_GH3S_2064_MONOMER | -
MNXR5141_i: (1S,2R)-1-C-(indol-3-yl)glycerol 3-phosphate D-glyceraldehyde-3-phosphate-lyase | indole + D-glyceraldehyde 3-phosphate ⇌ (1S,2R)-1-C-(indol-3-yl)glycerol 3-phosphate(2-) | intracellular | 4.1.2.8, 4.2.1.20 | trpA or MetaCyc_GH3S_2063_MONOMER or MetaCyc_GH3S_2064_MONOMER | -
MNXR3091_i: 1-(2-Carboxyphenylamino)-1-deoxy-D-ribulose-5-phosphate carboxy-lyase(cyclizing) | H(+) + 1-(2-carboxylatophenylamino)-1-deoxy-D-ribulose 5-phosphate(3-) ⇌ CO(2) + H2O + (1S,2R)-1-C-(indol-3-yl)glycerol 3-phosphate(2-) | intracellular | 4.1.1.48 | trpC or MetaCyc_GH3S_3237_MONOMER | -
MNXR4404_i: prephenate hydro-lyase (decarboxylating; phenylpyruvate-forming) | H(+) + prephenate ⇌ CO(2) + H2O + keto-phenylpyruvate | intracellular | 1.3.1.12, 4.2.1.51, 4.2.1.91 | pheA or MetaCyc_GH3S_897_MONOMER | -
MNXR8552_i: L-arogenate hydro-lyase (decarboxylating; L-phenylalanine-forming) | H(+) + L-arogenate(1-) ⇌ CO(2) + H2O + L-phenylalanine | intracellular | 4.2.1.51, 4.2.1.91 | pheA | -
MNXR4402_i: Prephenate:NAD+ oxidoreductase(decarboxylating) | prephenate + NAD(+) ⇌ NADH(2-) + CO(2) + 3-(4-hydroxyphenyl)pyruvate | intracellular | 1.3.1.12, 1.3.1.43, 1.3.1.52 | AFE_RS04225 or MetaCyc_GH3S_900_MONOMER | -
MNXR32524_i: L-tyrosine:2-oxoglutarate aminotransferase | 2-oxoglutarate + L-tyrosine zwitterion ⇌ 3-(4-hydroxyphenyl)pyruvate + L-glutamate | intracellular | 2.6.1.1, 2.6.1.5, 2.6.1.57, 2.6.1.9 | AFE_RS09345 or hisC or hisC | -
MNXR4403_i: Prephenate:NADP+ oxidoreductase(decarboxylating) | CO(2) + 3-(4-hydroxyphenyl)pyruvate + NADPH ⇌ NADP(+) + prephenate | intracellular | 1.3.1.13, 1.3.1.43 | AFE_RS04225 | -
MNXR55917_i: Shikimate:NADP+ 3-oxidoreductase | H(+) + NADPH + 3-Dehydroshikimate ⇌ NADP(+) + shikimate | intracellular | 1.1.1.25, 1.1.1.282 | aroE or MetaCyc_GH3S_182_MONOMER | -
MNXR4842_i: ATP:shikimate 3-phosphotransferase | H(+) + 3-phosphoshikimate + ADP ⇌ ATP + shikimate | intracellular | 2.7.1.71 | AFE_RS03480 or MetaCyc_GH3S_734_MONOMER | -
MNXR59365_i: Shikimate:pyrroloquinoline-quinone 3-oxidoreductase | 3-Dehydroshikimate + pyrroloquinoline quinol(3-) ⇌ pyrroloquinoline quinone + shikimate | intracellular | 1.1.5.8, 1.1.99.25 | aroE | -
MNXR56274_i: shikimate:NAD+ 3-oxidoreductase | H(+) + NADH(2-) + 3-Dehydroshikimate ⇌ shikimate + NAD(+) | intracellular | 1.1.1.-, 1.1.1.25, 1.1.1.282 | aroE | -
MNXR7121_i: L-phenylalanine:NAD+ oxidoreductase (deaminating) | H2O + NAD(+) + L-phenylalanine ⇌ H(+) + NADH(2-) + NH4(+) + keto-phenylpyruvate | intracellular | 1.4.1.20, 1.4.1.9 | hisC or AFE_RS09345 or hisC | -
MNXR729_i: chorismate pyruvate-lyase (amino-accepting; anthranilate-forming) | H(+) + anthranilate + H2O + pyruvate ⇌ NH4(+) + chorismate(2-) | intracellular | 4.1.3.27 | AFE_RS14865 or trpE | -
MNXR1160_i: 5-O-(1-Carboxyvinyl)-3-phosphoshikimate phosphate-lyase (chorismate-forming) | chorismate(2-) + phosphate ⇌ 5-O-(1-carboxylatovinyl)-3-phosphonatoshikimate | intracellular | 4.2.3.5 | aroC or MetaCyc_GH3S_1968_MONOMER | -
MNXR4464_i: Phosphoenolpyruvate:3-phosphoshikimate 5-O-(1-carboxyvinyl)-transferase | 3-phosphoshikimate + phosphoenolpyruvate ⇌ 5-O-(1-carboxylatovinyl)-3-phosphonatoshikimate + phosphate | intracellular | 2.5.1.19 | aroA or MetaCyc_GH3S_901_MONOMER | -
MNXR32743_i: Chorismate pyruvate-lyase (amino-accepting) | H(+) + anthranilate + pyruvate + L-glutamate ⇌ chorismate(2-) + L-glutamine zwitterion | intracellular | 4.1.3.27 | AFE_RS14865 or trpE or MetaCyc_GH3S_593_MONOMER or MetaCyc_GH3S_3239_MONOMER or MetaCyc_GH3S_3240_MONOMER | -
MNXR1159_i: Chorismate pyruvatemutase | chorismate(2-) ⇌ prephenate | intracellular | 5.4.99.5 | pheA or MetaCyc_GH3S_897_MONOMER | -
MNXR10200_i: L-Phenylalanine:oxygen oxidoreductase (deaminating) | H2O + dioxygen + L-phenylalanine ⇌ NH4(+) + keto-phenylpyruvate + hydrogen peroxide | intracellular | 1.4.3.2 | hisC or AFE_RS09345 or hisC | -
MNXR14134_i: L-Tyrosine:oxygen oxidoreductase (deaminating) | H(+) + H2O + dioxygen + L-tyrosine zwitterion ⇌ H(+) + NH4(+) + 3-(4-hydroxyphenyl)pyruvate + hydrogen peroxide | intracellular | 1.4.3.2 | hisC or AFE_RS09345 or hisC | -
MNXR18726_i: L-tyrosine:pyruvate aminotransferase | pyruvate + L-tyrosine zwitterion ⇌ 3-(4-hydroxyphenyl)pyruvate + L-alanine zwitterion | intracellular | 2.6.1.58 | hisC or AFE_RS09345 or hisC | -
MNXR8072_i: L-phenylalanine:pyruvate aminotransferase | pyruvate + L-phenylalanine ⇌ keto-phenylpyruvate + L-alanine zwitterion | intracellular | 2.6.1.58 | hisC or AFE_RS09345 or hisC | -
MNXR32168_i: L-Phenylalanine:2-oxoglutarate aminotransferase | 2-oxoglutarate + L-phenylalanine ⇌ keto-phenylpyruvate + L-glutamate | intracellular | 2.6.1.1, 2.6.1.24, 2.6.1.42, 2.6.1.5, 2.6.1.57, 2.6.1.58, 2.6.1.60, 2.6.1.7, 2.6.1.9 | hisC or hisC or AFE_RS09345 or MetaCyc_GH3S_2017_MONOMER | -
MNXR5140_i: L-serine hydro-lyase (adding indole; L-tryptophan-forming) | H2O + L-tryptophan zwitterion ⇌ indole + L-serine | intracellular | 4.2.1.122, 4.2.1.20 | trpB or trpA or MetaCyc_GH3S_2063_MONOMER or MetaCyc_GH3S_2064_MONOMER | -
MNXR1486_i: Phosphoenolpyruvate:D-erythrose-4-phosphate C-(1-carboxyvinyl)transferase (phosphate hydrolysing, 2-carboxy-2-oxoethyl-forming) | H2O + D-erythrose 4-phosphate(2-) + phosphoenolpyruvate ⇌ 7-phospho-2-dehydro-3-deoxy-D-arabino-heptonate + phosphate | intracellular | 2.5.1.54, 4.1.2.15 | aroF or AFE_RS12260 or MetaCyc_GH3S_2667_MONOMER or MetaCyc_GH3S_899_MONOMER | -
MNXR1594_i: 2-Dehydro-3-deoxy-D-arabino-heptonate 7-phosphate phosphate-lyase (cyclyzing) | (-)-3-dehydroquinate + phosphate ⇌ 7-phospho-2-dehydro-3-deoxy-D-arabino-heptonate | intracellular | 4.2.3.4, 4.6.1.3 | aroB or MetaCyc_GH3S_733_MONOMER | -
MNXR55047_i: N-(5-Phospho-D-ribosyl)anthranilate:pyrophosphate phosphoribosyl-transferase | anthranilate + 5-phosphoribosyl diphosphate ⇌ diphosphate(3-) + N-(5-phosphonato-beta-D-ribosyl)anthranilate | intracellular | 2.4.2.18 | trpD or MetaCyc_GH3S_3238_MONOMER | -
MNXR4422_i: N-(5-Phospho-beta-D-ribosyl)anthranilate ketol-isomerase | N-(5-phosphonato-beta-D-ribosyl)anthranilate ⇌ 1-(2-carboxylatophenylamino)-1-deoxy-D-ribulose 5-phosphate(3-) | intracellular | 5.3.1.24 | AFE_RS09555 or MetaCyc_GH3S_2065_MONOMER | -
MNXR55233_i: 3-Dehydroquinate hydro-lyase | H2O + 3-Dehydroshikimate ⇌ (-)-3-dehydroquinate | intracellular | 4.2.1.10 | aroQ or MetaCyc_GH3S_197_MONOMER | -

Genes: trpA, trpB, MetaCyc_GH3S_2063_MONOMER, MetaCyc_GH3S_2064_MONOMER, AFE_RS09345, hisC, MetaCyc_GH3S_2017_MONOMER, aroF, AFE_RS12260, MetaCyc_GH3S_2667_MONOMER, MetaCyc_GH3S_899_MONOMER, aroC, MetaCyc_GH3S_1968_MONOMER, trpC, MetaCyc_GH3S_3237_MONOMER, AFE_RS09555, MetaCyc_GH3S_2065_MONOMER, trpD, MetaCyc_GH3S_3238_MONOMER, AFE_RS14865, trpE, MetaCyc_GH3S_593_MONOMER, MetaCyc_GH3S_3239_MONOMER, MetaCyc_GH3S_3240_MONOMER, pheA, MetaCyc_GH3S_897_MONOMER, AFE_RS04225, MetaCyc_GH3S_900_MONOMER, aroA, MetaCyc_GH3S_901_MONOMER, AFE_RS03480, MetaCyc_GH3S_734_MONOMER, aroE, MetaCyc_GH3S_182_MONOMER, aroQ, MetaCyc_GH3S_197_MONOMER, aroB, MetaCyc_GH3S_733_MONOMER